E. coli iJR904 (bioasp/meneco-pp): Purine and Pyrimidine Biosynthesis
Organism: an organism or community that the file does not name
20 reactions.
The model file names no subsystems; reactions are grouped by the subsystem or pathway that their identifiers have in BiGG, VMH, KEGG or MetaCyc, so a group may be only a fragment of its pathway.

1. Adenylosuccinate lyase, EC 4.3.2.2
   (S)-2-[5-Amino-1-(5-phospho-D-ribosyl)imidazole-4-carboxamido]succinate <=> 5-Amino-1-(5-Phospho-D-ribosyl)imidazole-4-carboxamide + Fumarate  (cytosol)

2. Phosphoribosylaminoimidazolecarboxamide formyltransferase, EC 2.1.2.3
   10-Formyltetrahydrofolate + 5-Amino-1-(5-Phospho-D-ribosyl)imidazole-4-carboxamide <=> 5,6,7,8-Tetrahydrofolate + 5-Formamido-1-(5-phospho-D-ribosyl)imidazole-4-carboxamide  (cytosol)

3. IMP cyclohydrolase, EC 2.1.2.3, 3.5.4.10
   H2O + IMP C10H11N4O8P <=> 5-Formamido-1-(5-phospho-D-ribosyl)imidazole-4-carboxamide  (cytosol)

4. Adenylsuccinate lyase, EC 4.3.2.2
   N6-(1,2-Dicarboxyethyl)-AMP <=> Fumarate + AMP C10H12N5O7P  (cytosol)

5. Phosphoribosylaminoimidazole carboxylase (mutase rxn), EC 5.4.99.18
   5-amino-1-(5-phospho-D-ribosyl)imidazole-4-carboxylate <=> 5-phosphoribosyl-5-carboxyaminoimidazole  (cytosol)

6. Aspartate carbamoyltransferase, EC 2.1.3.2
   asp-L + Carbamoyl phosphate => H+ + Phosphate + N-Carbamoyl-L-aspartate  (cytosol)

7. Dihydroorotase, EC 3.5.2.3
   (S)-Dihydroorotate + H2O <=> H+ + N-Carbamoyl-L-aspartate  (cytosol)

8. CTP synthase (glutamine), EC 6.3.4.2
   ATP C10H12N5O13P3 + gln-L + H2O + UTP C9H11N2O15P3 => ADP C10H12N5O10P2 + 2 H+ + glu-L + CTP C9H12N3O14P3 + Phosphate  (cytosol)

9. Dihydoorotic acid dehydrogenase (quinone8)
   (S)-Dihydroorotate + Ubiquinone-8 => Orotate C5H3N2O4 + Ubiquinol-8  (cytosol)

10. Orotate phosphoribosyltransferase, EC 2.4.2.10
   Orotidine 5'-phosphate + Diphosphate <=> Orotate C5H3N2O4 + 5-Phospho-alpha-D-ribose 1-diphosphate  (cytosol)

11. Glutamine phosphoribosyldiphosphate amidotransferase, EC 2.4.2.14
   gln-L + H2O + 5-Phospho-alpha-D-ribose 1-diphosphate => glu-L + Diphosphate + 5-Phospho-beta-D-ribosylamine  (cytosol)

12. Dihydroorotic acid (menaquinone-8)
   (S)-Dihydroorotate + Menaquinone 8 => Menaquinol 8 + Orotate C5H3N2O4  (cytosol)

13. GAR transformylase-T, EC 2.1.2, 2.1.2.-
   ATP C10H12N5O13P3 + Formate + N1-(5-Phospho-D-ribosyl)glycinamide => N2-Formyl-N1-(5-phospho-D-ribosyl)glycinamide + ADP C10H12N5O10P2 + H+ + Phosphate  (cytosol)

14. Phosphoribosylformylglycinamidine synthase, EC 6.3.5.3
   ATP C10H12N5O13P3 + N2-Formyl-N1-(5-phospho-D-ribosyl)glycinamide + gln-L + H2O => ADP C10H12N5O10P2 + H+ + glu-L + Phosphate + 2-(Formamido)-N1-(5-phospho-D-ribosyl)acetamidine  (cytosol)

15. Phosphoribosylaminoimidazole synthase, EC 6.3.3.1
   ATP C10H12N5O13P3 + 2-(Formamido)-N1-(5-phospho-D-ribosyl)acetamidine => ADP C10H12N5O10P2 + 2 H+ + Phosphate + 5-amino-1-(5-phospho-D-ribosyl)imidazole  (cytosol)

16. Phosphoribosylaminoimidazole carboxylase, EC 6.3.4.18
   5-amino-1-(5-phospho-D-ribosyl)imidazole + ATP C10H12N5O13P3 + Bicarbonate => ADP C10H12N5O10P2 + H+ + Phosphate + 5-phosphoribosyl-5-carboxyaminoimidazole  (cytosol)

17. Adenylosuccinate synthase, EC 6.3.4.4
   asp-L + GTP C10H12N5O14P3 + IMP C10H11N4O8P => 2 H+ + Phosphate + N6-(1,2-Dicarboxyethyl)-AMP + GDP C10H12N5O11P2  (cytosol)

18. GMP reductase, EC 1.7.1.7
   GMP C10H12N5O8P + 2 H+ + Nicotinamide adenine dinucleotide phosphate - reduced => IMP C10H11N4O8P + Nicotinamide adenine dinucleotide phosphate + Ammonium  (cytosol)

19. IMP dehydrogenase, EC 1.1.1.205
   H2O + IMP C10H11N4O8P + Nicotinamide adenine dinucleotide => H+ + Xanthosine 5'-phosphate + Nicotinamide adenine dinucleotide - reduced  (cytosol)

20. GMP synthase, EC 6.3.5.2
   ATP C10H12N5O13P3 + gln-L + H2O + Xanthosine 5'-phosphate => 2 H+ + GMP C10H12N5O8P + glu-L + Diphosphate + AMP C10H12N5O7P  (cytosol)